Galactose metabolism in an organism or community that the file does not name
Subsystem of Photobacterium_sp_A22_bc66_testmultiplegenomes (TheMEMOLab/SalmonMicrobialGenomeAtlas_SMGA), a genome-scale metabolic model of an organism or community that the file does not name. It holds 12 reactions and 19 genes.
The model file names no subsystems; reactions are grouped by the subsystem or pathway that their identifiers have in BiGG, VMH, KEGG or MetaCyc, so a group may be only a fragment of its pathway.

- UDPglucose <-> UDPgalactose in the cytosol. UDP glucose 4 epimerase (EC 5.1.3.2), encoded by Photobacterium_sp._A22_bc66__testmultiplegenomes.RAST.CDS.3687 or Photobacterium_sp._A22_bc66__testmultiplegenomes.RAST.CDS.1208 or Photobacterium_sp._A22_bc66__testmultiplegenomes.RAST.CDS.2496.
- UDPglucose + Alpha-D-Galactose 1-phosphate <-> D-Glucose 1-phosphate + UDPgalactose in the cytosol. UDP glucose alpha D galactose 1 phosphate uridylyltransferase (EC 2.7.7.12), encoded by Photobacterium_sp._A22_bc66__testmultiplegenomes.RAST.CDS.2495.
- ATP + D-Tagatose 6-phosphate <-> H+ + ADP + D-Tagatose 1,6-biphosphate in the cytosol. ATP D tagatose 6 phosphate 1 phosphotransferase (EC 2.7.1.11, 2.7.1.144, 2.7.1.56), encoded by Photobacterium_sp._A22_bc66__testmultiplegenomes.RAST.CDS.571.
- D-Tagatose 1,6-biphosphate <-> Dihydroxyacetone phosphate + Glyceraldehyde 3-phosphate in the cytosol. D tagatose 1 6 bisphosphate D glyceraldehyde 3 phosphate lyase glycerone phosphate forming (EC 4.1.2.40), encoded by Photobacterium_sp._A22_bc66__testmultiplegenomes.RAST.CDS.4292 or Photobacterium_sp._A22_bc66__testmultiplegenomes.RAST.CDS.4309.
- H2O + Stachyose -> D-Galactose + Raffinose in the cytosol. R03634 (EC 3.2.1.22), encoded by Photobacterium_sp._A22_bc66__testmultiplegenomes.RAST.CDS.4808 or Photobacterium_sp._A22_bc66__testmultiplegenomes.RAST.CDS.4796 or Photobacterium_sp._A22_bc66__testmultiplegenomes.RAST.CDS.4446 or Photobacterium_sp._A22_bc66__testmultiplegenomes.RAST.CDS.4795 or Photobacterium_sp._A22_bc66__testmultiplegenomes.RAST.CDS.4797.
- ATP + D-Galactose -> H+ + ADP + Alpha-D-Galactose 1-phosphate in the cytosol. ATP D galactose 1 phosphotransferase (EC 2.7.1.6), encoded by Photobacterium_sp._A22_bc66__testmultiplegenomes.RAST.CDS.2494.
- UTP + Alpha-D-Galactose 1-phosphate -> Diphosphate + UDPgalactose in the cytosol. UTP alpha D galactose 1 phosphate uridylyltransferase (EC 2.7.7.10), encoded by Photobacterium_sp._A22_bc66__testmultiplegenomes.RAST.CDS.2495.
- H2O + Melibiose <-> D-Glucose + D-Galactose in the cytosol. melibiose galactohydrolase (EC 3.2.1.22), encoded by Photobacterium_sp._A22_bc66__testmultiplegenomes.RAST.CDS.4797 or Photobacterium_sp._A22_bc66__testmultiplegenomes.RAST.CDS.4795 or Photobacterium_sp._A22_bc66__testmultiplegenomes.RAST.CDS.4446 or Photobacterium_sp._A22_bc66__testmultiplegenomes.RAST.CDS.4796 or Photobacterium_sp._A22_bc66__testmultiplegenomes.RAST.CDS.4808.
- H2O + Raffinose -> D-Galactose + Sucrose in the cytosol. Raffinose galactohydrolase (EC 3.2.1.22), encoded by Photobacterium_sp._A22_bc66__testmultiplegenomes.RAST.CDS.4797 or Photobacterium_sp._A22_bc66__testmultiplegenomes.RAST.CDS.4795 or Photobacterium_sp._A22_bc66__testmultiplegenomes.RAST.CDS.4796 or Photobacterium_sp._A22_bc66__testmultiplegenomes.RAST.CDS.4808 or Photobacterium_sp._A22_bc66__testmultiplegenomes.RAST.CDS.4446.
- H2O + N Acetyl D galactosamine 6 phosphate C8H16NO9P <-> Acetate + D Galactosamine 6 phosphate C6H14NO8P in the cytosol. N acetyl D galactosamine 6 phosphate amidohydrolase (EC 3.5.1.25), encoded by (Photobacterium_sp._A22_bc66__testmultiplegenomes.RAST.CDS.3873 or Photobacterium_sp._A22_bc66__testmultiplegenomes.RAST.CDS.3002) or Photobacterium_sp._A22_bc66__testmultiplegenomes.RAST.CDS.4302.
- H2O + Mannotriose (beta-1,4) -> D-Galactose + Melibiose in the cytosol. R05549 (EC 3.2.1.22), encoded by Photobacterium_sp._A22_bc66__testmultiplegenomes.RAST.CDS.4795 or Photobacterium_sp._A22_bc66__testmultiplegenomes.RAST.CDS.4797 or Photobacterium_sp._A22_bc66__testmultiplegenomes.RAST.CDS.4446 or Photobacterium_sp._A22_bc66__testmultiplegenomes.RAST.CDS.4808 or Photobacterium_sp._A22_bc66__testmultiplegenomes.RAST.CDS.4796.
- nprsphis + Galactitol <-> Galactitol 1-phosphate + phis in the cytosol. Protein Npai phosphohistidine sugar Npai phosphotransferase (EC 2.7.1.69), encoded by Photobacterium_sp._A22_bc66__testmultiplegenomes.RAST.CDS.3903 or Photobacterium_sp._A22_bc66__testmultiplegenomes.RAST.CDS.1193 or Photobacterium_sp._A22_bc66__testmultiplegenomes.RAST.CDS.5280.

Genes: Photobacterium_sp._A22_bc66__testmultiplegenomes.RAST.CDS.3687, Photobacterium_sp._A22_bc66__testmultiplegenomes.RAST.CDS.1208, Photobacterium_sp._A22_bc66__testmultiplegenomes.RAST.CDS.2496, Photobacterium_sp._A22_bc66__testmultiplegenomes.RAST.CDS.2495, Photobacterium_sp._A22_bc66__testmultiplegenomes.RAST.CDS.4292, Photobacterium_sp._A22_bc66__testmultiplegenomes.RAST.CDS.4309, Photobacterium_sp._A22_bc66__testmultiplegenomes.RAST.CDS.2494, Photobacterium_sp._A22_bc66__testmultiplegenomes.RAST.CDS.4797, Photobacterium_sp._A22_bc66__testmultiplegenomes.RAST.CDS.4795, Photobacterium_sp._A22_bc66__testmultiplegenomes.RAST.CDS.4446, Photobacterium_sp._A22_bc66__testmultiplegenomes.RAST.CDS.4796, Photobacterium_sp._A22_bc66__testmultiplegenomes.RAST.CDS.4808, Photobacterium_sp._A22_bc66__testmultiplegenomes.RAST.CDS.571, Photobacterium_sp._A22_bc66__testmultiplegenomes.RAST.CDS.3873, Photobacterium_sp._A22_bc66__testmultiplegenomes.RAST.CDS.3002, Photobacterium_sp._A22_bc66__testmultiplegenomes.RAST.CDS.4302, Photobacterium_sp._A22_bc66__testmultiplegenomes.RAST.CDS.3903, Photobacterium_sp._A22_bc66__testmultiplegenomes.RAST.CDS.1193, Photobacterium_sp._A22_bc66__testmultiplegenomes.RAST.CDS.5280